Exchange and demand reactions in Gardnerella vaginalis
Subsystem of 2702.148 (emmamglass/bacterialvaginosis_interactions), a genome-scale metabolic model of Gardnerella vaginalis. It holds 104 reactions.

Boundary reactions, extracellular, both ways: L-ala-L-leu; 5-Methyltetrahydrofolate; Selenocysteine; Farnesylfarnesylgeraniol; Supraene; K+; UDP-N-acetylglucosamine; Mn2+; Dethiobiotin; Malonyl-CoA; Ca2+; L-alanine-D-glutamate-meso-2,6-diaminoheptanedioate-D-alanine; Celloheptaose; Acetyl-ACP; Sphinganine 1-phosphate; Tetrathionate; L-Prolinylglycine; Ala-Ala; FADH2; L-ala-L-his; 3-Methyl-2-oxobutanoate; hexadecanoyl-acp; Catechol; dAMP; Cl-; L-ala-L-gln; fe3; L-met-L-ala; tetracosanoate; Oxaloacetate; Co3+; fructoselysine; Citrate; Tetradecenoyl-CoA; Selenite; Na+; Mg; 3MOP; TPP; Farnesyldiphosphate; H+; methymenaquinol 7; Sulfite; H2O; L-Alanine; L-Arginine; L-Asparagine; L-Aspartate; L-Cysteine; L-Glutamine; L-Glutamate; Glycine; L-Histidine; L-Isoleucine; L-Leucine; L-Lysine; L-Methionine; L-Phenylalanine; L-Proline; L-Serine; L-Threonine; L-Tryptophan; L-Tyrosine; L-Valine; D-Glucose; Co2+; Fe2+.

Boundary reactions, cytosol, leaves the system: Biomass.

Boundary reactions, extracellular, leaves the system: 4MOP; Putrescine; Succinate; PACT; Niacin; LL-2,6-Diaminopimelate; Citrulline; Prephenate; 4-Hydroxybutanoate; Cadaverine; 2-Hydroxybutyrate; 5-10-Methylenetetrahydrofolate; Galactose; Dephospho-CoA; Quinolinate; Sarcosine; Dihydropteroate; N-Acetyl-D-glucosamine1-phosphate; Phenylpropanoate; N-Acetylputrescine; NH3; Phosphopantetheine; Pantoate; FAD; 2-Dehydropantoate; L-Malate; O2; Sulfate; Selenate; 2-Oxoglutarate; 6-hydroxymethyl dihydropterin; Phosphate; N2; Fumarate; (E)-Cinnamate; 1,3-Bisphospho-D-glycerate.